Nitrogen metabolism in Clostridium carboxidivorans P7
Subsystem of KBase model GCF_001038625.1, a genome-scale metabolic model of Clostridium carboxidivorans P7. It holds 5 reactions and 8 genes.
The model file names no subsystems; reactions are grouped by the subsystem or pathway that their identifiers have in BiGG, VMH, KEGG or MetaCyc, so a group may be only a fragment of its pathway.

1. ammonium-hydroxide:NADP+ oxidoreductase (rxn00568_c0), EC 1.6.6.-, 1.7.1.15, 1.7.1.4
   3 NADH + 5 H+ + Nitrite → 2 H2O + 3 NAD + NH3  (cytosol)
   Genes: (Ccar_RS01025 and Ccar_RS07135) or (Ccar_RS17915 and Ccar_RS07130 and Ccar_RS01030) or Ccar_RS01020

2. carbonate hydro-lyase (carbon-dioxide-forming) (rxn00102_c0), EC 4.2.1.1
   H+ + H2CO3 ⇌ H2O + CO2  (cytosol)
   Genes: Ccar_RS06710
   KEGG R00132

3. Nitrite reductase (NAD(P)H) (rxn00569_c0), EC 1.7.1.4
   3 NADPH + 5 H+ + Nitrite → 2 H2O + 3 NADP + NH3  (cytosol)
   Genes: (Ccar_RS01025 and Ccar_RS07135) or (Ccar_RS01030 and Ccar_RS07130 and Ccar_RS17915)

4. Cyanate C-N-lyase (rxn02529_c0), EC 4.2.1.104
   H+ + H2CO3 + Cyanate ⇌ CO2 + Carbamate  (cytosol)
   Genes: Ccar_RS04020
   KEGG R03546

5. carbamate hydro-lyase (rxn05064_c0), EC 3.5.1.110, 4.2.1.104
   2 H+ + Carbamate ⇌ CO2 + NH3  (cytosol)
   Genes: Ccar_RS04020
   KEGG R07316